One subsystem of SRR9220617.asm1 (Gibbons-Lab/2021_microbiome_course_data), a genome-scale metabolic model of an organism or community that the file does not name: 8 reactions and 8 genes.
The model file names no subsystems; reactions are grouped by the subsystem or pathway that their identifiers have in BiGG, VMH, KEGG or MetaCyc, so a group may be only a fragment of its pathway.

reaction | equation | compartment | EC | gene rule | PMID
Anthranilate synthase 2 | Chorismate + Ammonium → Anthranilate + H2O + H+ + Pyruvate | cytosol | 4.1.3.27 | k141_52_11 or k141_69_191 or (k141_52_10 and k141_52_11) or (k141_52_11 and k141_69_191) | -
Prephenate transaminase | L-Glutamate + H+ + Prephenate ⇌ L-Arogenate + 2-Oxoglutarate | cytosol | - | k141_188_48 | -
L-Arogenate hydro-lyase | L-Arogenate → CO2 + H2O + L-Phenylalanine | cytosol | 4.2.1.51, 4.2.1.91 | k141_86_6 | -
Phenylalanine racemase | L-Phenylalanine ⇌ D-phenylalanine + 2 H+ | cytosol | - | - | -
Quinate dehydrogenase  pyrroloquinoline quinone | Pyrroloquinoline-quinone + Quinate ⇌ 3-Dehydroquinate + Reduced pyrroloquinoline-quinone | cytosol | 1.1.5.8, 1.1.99.25 | k141_86_287 | -
Quinate dehydrogenase  NADP | NADP+ + Quinate ⇌ 3-Dehydroquinate + H+ + NADPH | cytosol | - | k141_11_3 | -
QSDH | Pyrroloquinoline-quinone + Shikimate ⇌ 3-Dehydroshikimate + Reduced pyrroloquinoline-quinone | cytosol | - | k141_86_287 | -
SKDH_1 | 3-Dehydroshikimate + H+ + NADH → NAD+ + Shikimate | cytosol | - | k141_51_81 | -

Subsystem: Phenylalanine, tyrosine and tryptophan biosynthesis